AGORA2 Bifidobacterium breve ERR2230051: Fatty acid synthesis
Organism: Bifidobacterium breve ERR2230051
97 reactions and 5 genes.

1. 10-methyl-3-oxo-undecanoyl-ACPNADP+ oxidoreductase, EC 1.1.1.100
   10-methyl-3-oxo-undecanoyl-ACP + H+ + NADPH ⇌ 10-methyl-3-hydroxy-undecanoyl-ACP + NADP+  (cytosol)
   Genes: ERR2230051.contigs.RAST.CDS.1617
   MetaNetX MNXR27696

2. 12-methyl-3-oxo-tridecanoyl-ACPNADP+ oxidoreductase, EC 1.1.1.100
   12-methyl-3-oxo-tridecanoyl-ACP + H+ + NADPH ⇌ 12-methyl-3-hydroxy-tridecanoyl-ACP + NADP+  (cytosol)
   Genes: ERR2230051.contigs.RAST.CDS.1617
   MetaNetX MNXR27700

3. 14-methyl-3-oxo-pentadecanoyl-ACPNADP+ oxidoreductase, EC 1.1.1.100
   14-methyl-3-oxo-pentadecanoyl-ACP + H+ + NADPH ⇌ 14-methyl-3-hydroxy-pentadecanoyl-ACP + NADP+  (cytosol)
   Genes: ERR2230051.contigs.RAST.CDS.1617
   MetaNetX MNXR27704

4. 4-methyl-3-oxo-pentanoyl-ACPNADP+ oxidoreductase, EC 1.1.1.100
   4-methyl-3-oxo-pentanoyl-ACP + H+ + NADPH ⇌ 4-methyl-3-hydroxy-pentanoyl-ACP + NADP+  (cytosol)
   Genes: ERR2230051.contigs.RAST.CDS.1617
   MetaNetX MNXR27684

5. 6-methyl-3-oxo-heptanoyl-ACPNADP+ oxidoreductase, EC 1.1.1.100
   6-methyl-3-oxo-heptanoyl-ACP + H+ + NADPH ⇌ 6-methyl-3-hydroxy-heptanoyl-ACP + NADP+  (cytosol)
   Genes: ERR2230051.contigs.RAST.CDS.1617
   MetaNetX MNXR27688

6. 8-methyl-3-oxo-nonanoyl-ACPNADP+ oxidoreductase, EC 1.1.1.100
   8-methyl-3-oxo-nonanoyl-ACP + H+ + NADPH ⇌ 8-methyl-3-hydroxy-nonanoyl-ACP + NADP+  (cytosol)
   Genes: ERR2230051.contigs.RAST.CDS.1617
   MetaNetX MNXR27692

7. 3-methylbutanoyl-ACPmalonyl-[acyl-carrier-protein] C-acyltransferase (decarboxylating), EC 2.3.1.41
   3-methylbutanoyl-ACP,isovaleryl-ACP + H+ + Malonyl-[acyl-carrier protein] → 5-methyl-3-oxo-hexanoyl-ACP + acyl carrier protein + CO2  (cytosol)
   MetaNetX MNXR47561

8. 5-methyl-3-oxo-hexanoyl-ACPNADP+ oxidoreductase, EC 1.1.1.100
   5-methyl-3-oxo-hexanoyl-ACP + H+ + NADPH ⇌ 5-methyl-3-hydroxy-hexanoyl-ACP + NADP+  (cytosol)
   Genes: ERR2230051.contigs.RAST.CDS.1617
   MetaNetX MNXR27659

9. 5-methyl-3-hydroxy-hexanoyl-ACP hydro-lyase, EC 4.2.1.59
   5-methyl-3-hydroxy-hexanoyl-ACP → 5-methyl-trans-hex-2-enoyl-ACP + H2O  (cytosol)
   MetaNetX MNXR27660

10. 5mthex2eACP[c][e]:nad[c]P+ oxidoreductase (A-specific), EC 1.3.1.10
   5-methyl-trans-hex-2-enoyl-ACP + H+ + NADPH → 5-methyl-hexanoyl-ACP + NADP+  (cytosol)
   MetaNetX MNXR27661

11. 5-methyl-hexanoyl-ACPmalonyl-[acyl-carrier-protein] C-acyltransferase (decarboxylating), EC 2.3.1.41
   5-methyl-hexanoyl-ACP + H+ + Malonyl-[acyl-carrier protein] → 7-methyl-3-oxo-octanoyl-ACP + acyl carrier protein + CO2  (cytosol)
   MetaNetX MNXR47562

12. 7-methyl-3-oxo-octanoyl-ACPNADP+ oxidoreductase, EC 1.1.1.100
   7-methyl-3-oxo-octanoyl-ACP + H+ + NADPH ⇌ 7-methyl-3-hydroxy-octanoyl-ACP + NADP+  (cytosol)
   Genes: ERR2230051.contigs.RAST.CDS.1617
   MetaNetX MNXR27663

13. 7-methyl-3-hydroxy-octanoyl-ACP hydro-lyase, EC 4.2.1.59
   7-methyl-3-hydroxy-octanoyl-ACP → 7-methyl-trans-oct-2-enoyl-ACP + H2O  (cytosol)
   MetaNetX MNXR27664

14. 7mtoct2eACP[c][e]:nad[c]P+ oxidoreductase (A-specific), EC 1.3.1.10
   7-methyl-trans-oct-2-enoyl-ACP + H+ + NADPH → 7-methyl-octanoyl-ACP + NADP+  (cytosol)
   MetaNetX MNXR27665

15. 7-methyl-octanoyl-ACPmalonyl-[acyl-carrier-protein] C-acyltransferase (decarboxylating), EC 2.3.1.41
   7-methyl-octanoyl-ACP + H+ + Malonyl-[acyl-carrier protein] → 9-methyl-3-oxo-decanoyl-ACP + acyl carrier protein + CO2  (cytosol)
   MetaNetX MNXR47563

16. 9-methyl-3-oxo-decanoyl-ACPNADP+ oxidoreductase, EC 1.1.1.100
   9-methyl-3-oxo-decanoyl-ACP + H+ + NADPH ⇌ 9-methyl-3-hydroxy-decanoyl-ACP + NADP+  (cytosol)
   Genes: ERR2230051.contigs.RAST.CDS.1617
   MetaNetX MNXR27667

17. 9-methyl-3-hydroxy-decanoyl-ACP hydro-lyase, EC 4.2.1.59
   9-methyl-3-hydroxy-decanoyl-ACP → 9-methyl-trans-dec-2-enoyl-ACP + H2O  (cytosol)
   MetaNetX MNXR27668

18. 9-methyl-trans-dec-2-enoyl-ACPNAD+ oxidoreductase (A-specific), EC 1.3.1.9
   9-methyl-trans-dec-2-enoyl-ACP + H+ + NADH → 9-methyl-decanoyl-ACP + NAD+  (cytosol)
   MetaNetX MNXR27715

19. 9-methyl-decanoyl-ACPmalonyl-[acyl-carrier-protein] C-acyltransferase (decarboxylating), EC 2.3.1.41
   9-methyl-decanoyl-ACP + H+ + Malonyl-[acyl-carrier protein] → 11-methyl-3-oxo-dodecanoyl-ACP + acyl carrier protein + CO2  (cytosol)
   MetaNetX MNXR47564

20. 11-methyl-3-oxo-dodecanoyl-ACPNADP+ oxidoreductase, EC 1.1.1.100
   11-methyl-3-oxo-dodecanoyl-ACP + H+ + NADPH ⇌ 11-methyl-3-hydroxy-dodecanoyl-ACP + NADP+  (cytosol)
   Genes: ERR2230051.contigs.RAST.CDS.1617
   MetaNetX MNXR27671

21. 11-methyl-3-hydroxy-dodecanoyl-ACP hydro-lyase, EC 4.2.1.59
   11-methyl-3-hydroxy-dodecanoyl-ACP → 11-methyl-trans-dodec-2-enoyl-ACP + H2O  (cytosol)
   MetaNetX MNXR27672

22. 11-methyl-trans-dodec-2-enoyl-ACPNAD+ oxidoreductase (A-specific), EC 1.3.1.9
   11-methyl-trans-dodec-2-enoyl-ACP + H+ + NADH → 11-methyl-dodecanoyl-ACP + NAD+  (cytosol)
   MetaNetX MNXR27716

23. 11-methyl-dodecanoyl-ACPmalonyl-[acyl-carrier-protein] C-acyltransferase (decarboxylating), EC 2.3.1.41
   11-methyl-dodecanoyl-ACP + H+ + Malonyl-[acyl-carrier protein] → 13-methyl-3-oxo-tetra-decanoyl-ACP + acyl carrier protein + CO2  (cytosol)
   MetaNetX MNXR47565

24. 13-methyl-3-oxo-tetra-decanoyl-ACPNADP+ oxidoreductase, EC 1.1.1.100
   13-methyl-3-oxo-tetra-decanoyl-ACP + H+ + NADPH ⇌ 13-methyl-3-hydroxy-tetra-decanoyl-ACP + NADP+  (cytosol)
   Genes: ERR2230051.contigs.RAST.CDS.1617
   MetaNetX MNXR27675

25. 13-methyl-3-hydroxy-tetra-decanoyl-ACP hydro-lyase, EC 4.2.1.59
   13-methyl-3-hydroxy-tetra-decanoyl-ACP → 13-methyl-trans-tetra-dec-2-enoyl-ACP + H2O  (cytosol)
   MetaNetX MNXR27676

26. 13-methyl-trans-tetra-dec-2-enoyl-ACPNAD+ oxidoreductase (A-specific), EC 1.3.1.9
   13-methyl-trans-tetra-dec-2-enoyl-ACP + H+ + NADH → 13-methyl-tetra-decanoyl-ACP + NAD+  (cytosol)
   MetaNetX MNXR27717

27. 13-methyl-tetra-decanoyl-ACPmalonyl-[acyl-carrier-protein] C-acyltransferase (decarboxylating), EC 2.3.1.41
   13-methyl-tetra-decanoyl-ACP + H+ + Malonyl-[acyl-carrier protein] → 15-methyl-3-oxo-hexa-decanoyl-ACP + acyl carrier protein + CO2  (cytosol)
   MetaNetX MNXR47566

28. 15-methyl-3-oxo-hexa-decanoyl-ACPNADP+ oxidoreductase, EC 1.1.1.100
   15-methyl-3-oxo-hexa-decanoyl-ACP + H+ + NADPH ⇌ 15-methyl-3-hydroxy-hexa-decanoyl-ACP + NADP+  (cytosol)
   Genes: ERR2230051.contigs.RAST.CDS.1617
   MetaNetX MNXR27679

29. 15-methyl-3-hydroxy-hexa-decanoyl-ACP hydro-lyase, EC 4.2.1.59
   15-methyl-3-hydroxy-hexa-decanoyl-ACP → 15-methyl-trans-hexa-dec-2-enoyl-ACP + H2O  (cytosol)
   MetaNetX MNXR27680

30. 15mtpalm2eACP[c][e]:nad[c]P+ oxidoreductase (A-specific), EC 1.3.1.10
   15-methyl-trans-hexa-dec-2-enoyl-ACP + H+ + NADPH → 15-methyl-hexa-decanoyl-ACP + NADP+  (cytosol)
   MetaNetX MNXR27681

31. 4-methyl-3-oxo-hexanoyl-ACPmalonyl-[acyl-carrier-protein] C-acyltransferase (decarboxylating), EC 2.3.1.41
   2-methylbutanoyl-ACP,2-methylbutyryl-ACP + H+ + Malonyl-[acyl-carrier protein] → 4-methyl-3-oxo-hexanoyl-ACP + acyl carrier protein + CO2  (cytosol)
   MetaNetX MNXR47554

32. 4-methyl-3-oxo-hexanoyl-ACPNADP+ oxidoreductase, EC 1.1.1.100
   4-methyl-3-oxo-hexanoyl-ACP + H+ + NADPH ⇌ 4-methyl-3-hydroxy-hexanoyl-ACP + NADP+  (cytosol)
   Genes: ERR2230051.contigs.RAST.CDS.1617
   MetaNetX MNXR27634

33. 4-methyl-3-hydroxy-hexanoyl-ACP hydro-lyase, EC 4.2.1.59
   4-methyl-3-hydroxy-hexanoyl-ACP → 4-methyl-trans-hex-2-enoyl-ACP + H2O  (cytosol)
   MetaNetX MNXR27635

34. 4mthex2eACP[c][e]:nad[c]P+ oxidoreductase (A-specific), EC 1.3.1.10
   4-methyl-trans-hex-2-enoyl-ACP + H+ + NADPH → 4-methyl-hexanoyl-ACP + NADP+  (cytosol)
   MetaNetX MNXR27636

35. 4-methyl-hexanoyl-ACPmalonyl-[acyl-carrier-protein] C-acyltransferase (decarboxylating), EC 2.3.1.41
   4-methyl-hexanoyl-ACP + H+ + Malonyl-[acyl-carrier protein] → 6-methyl-3-oxo-octanoyl-ACP + acyl carrier protein + CO2  (cytosol)
   MetaNetX MNXR47555

36. 6-methyl-3-oxo-octanoyl-ACPNADP+ oxidoreductase, EC 1.1.1.100
   6-methyl-3-oxo-octanoyl-ACP + H+ + NADPH ⇌ 6-methyl-3-hydroxy-octanoyl-ACP + NADP+  (cytosol)
   Genes: ERR2230051.contigs.RAST.CDS.1617
   MetaNetX MNXR27638

37. 6-methyl-3-hydroxy-octanoyl-ACP hydro-lyase, EC 4.2.1.59
   6-methyl-3-hydroxy-octanoyl-ACP → 6-methyl-trans-oct-2-enoyl-ACP + H2O  (cytosol)
   MetaNetX MNXR27639

38. 6-methyl-trans-oct-2-enoyl-ACPNAD+ oxidoreductase (A-specific), EC 1.3.1.9
   6-methyl-trans-oct-2-enoyl-ACP + H+ + NADH → 6-methyl-octanoyl-ACP + NAD+  (cytosol)
   MetaNetX MNXR27708

39. 6-methyl-octanoyl-ACPmalonyl-[acyl-carrier-protein] C-acyltransferase (decarboxylating), EC 2.3.1.41
   6-methyl-octanoyl-ACP + H+ + Malonyl-[acyl-carrier protein] → 8-methyl-3-oxo-decanoyl-ACP + acyl carrier protein + CO2  (cytosol)
   MetaNetX MNXR47556

40. 8-methyl-3-oxo-decanoyl-ACPNADP+ oxidoreductase, EC 1.1.1.100
   8-methyl-3-oxo-decanoyl-ACP + H+ + NADPH ⇌ 8-methyl-3-hydroxy-decanoyl-ACP + NADP+  (cytosol)
   Genes: ERR2230051.contigs.RAST.CDS.1617
   MetaNetX MNXR27642

41. 8-methyl-3-hydroxy-decanoyl-ACP hydro-lyase, EC 4.2.1.59
   8-methyl-3-hydroxy-decanoyl-ACP → 8-methyl-trans-dec-2-enoyl-ACP + H2O  (cytosol)
   MetaNetX MNXR27643

42. 8-methyl-trans-dec-2-enoyl-ACPNAD+ oxidoreductase (A-specific), EC 1.3.1.9
   8-methyl-trans-dec-2-enoyl-ACP + H+ + NADH → 8-methyl-decanoyl-ACP + NAD+  (cytosol)
   MetaNetX MNXR27709

43. 8-methyl-decanoyl-ACPmalonyl-[acyl-carrier-protein] C-acyltransferase (decarboxylating), EC 2.3.1.41
   8-methyl-decanoyl-ACP + H+ + Malonyl-[acyl-carrier protein] → 10-methyl-3-oxo-dodecanoyl-ACP + acyl carrier protein + CO2  (cytosol)
   MetaNetX MNXR47557

44. 10-methyl-3-oxo-dodecanoyl-ACPNADP+ oxidoreductase, EC 1.1.1.100
   10-methyl-3-oxo-dodecanoyl-ACP + H+ + NADPH ⇌ 10-methyl-3-hydroxy-dodecanoyl-ACP + NADP+  (cytosol)
   Genes: ERR2230051.contigs.RAST.CDS.1617
   MetaNetX MNXR27646

45. 10-methyl-3-hydroxy-dodecanoyl-ACP hydro-lyase, EC 4.2.1.59
   10-methyl-3-hydroxy-dodecanoyl-ACP → 10-methyl-trans-dodec-2-enoyl-ACP + H2O  (cytosol)
   MetaNetX MNXR27647

46. 10mtddec2eACP[c][e]:nad[c]P+ oxidoreductase (A-specific), EC 1.3.1.10
   10-methyl-trans-dodec-2-enoyl-ACP + H+ + NADPH → 10-methyl-dodecanoyl-ACP + NADP+  (cytosol)
   MetaNetX MNXR27648

47. 10-methyl-dodecanoyl-ACPmalonyl-[acyl-carrier-protein] C-acyltransferase (decarboxylating), EC 2.3.1.41
   10-methyl-dodecanoyl-ACP + H+ + Malonyl-[acyl-carrier protein] → 12-methyl-3-oxo-tetra-decanoyl-ACP + acyl carrier protein + CO2  (cytosol)
   MetaNetX MNXR47558

48. 12-methyl-3-oxo-tetra-decanoyl-ACPNADP+ oxidoreductase, EC 1.1.1.100
   12-methyl-3-oxo-tetra-decanoyl-ACP + H+ + NADPH ⇌ 12-methyl-3-hydroxy-tetra-decanoyl-ACP + NADP+  (cytosol)
   Genes: ERR2230051.contigs.RAST.CDS.1617
   MetaNetX MNXR27650

49. 12-methyl-3-hydroxy-tetra-decanoyl-ACP hydro-lyase, EC 4.2.1.59
   12-methyl-3-hydroxy-tetra-decanoyl-ACP → 12-methyl-trans-tetra-dec-2-enoyl-ACP + H2O  (cytosol)
   MetaNetX MNXR27651

50. 12-methyl-trans-tetra-dec-2-enoyl-ACPNAD+ oxidoreductase (A-specific), EC 1.3.1.9
   12-methyl-trans-tetra-dec-2-enoyl-ACP + H+ + NADH → 12-methyl-tetra-decanoyl-ACP + NAD+  (cytosol)
   MetaNetX MNXR27711

51. 12-methyl-tetra-decanoyl-ACPmalonyl-[acyl-carrier-protein] C-acyltransferase (decarboxylating), EC 2.3.1.41
   12-methyl-tetra-decanoyl-ACP + H+ + Malonyl-[acyl-carrier protein] → 14-methyl-3-oxo-hexa-decanoyl-ACP + acyl carrier protein + CO2  (cytosol)
   MetaNetX MNXR47559

52. 14-methyl-3-oxo-hexa-decanoyl-ACPNADP+ oxidoreductase, EC 1.1.1.100
   14-methyl-3-oxo-hexa-decanoyl-ACP + H+ + NADPH ⇌ 14-methyl-3-hydroxy-hexa-decanoyl-ACP + NADP+  (cytosol)
   Genes: ERR2230051.contigs.RAST.CDS.1617
   MetaNetX MNXR27654

53. 14-methyl-3-hydroxy-hexa-decanoyl-ACP hydro-lyase, EC 4.2.1.59
   14-methyl-3-hydroxy-hexa-decanoyl-ACP → 14-methyl-trans-hexa-dec-2-enoyl-ACP + H2O  (cytosol)
   MetaNetX MNXR27655

54. 14mtpalm2eACP[c][e]:nad[c]P+ oxidoreductase (A-specific), EC 1.3.1.10
   14-methyl-trans-hexa-dec-2-enoyl-ACP + H+ + NADPH → 14-methyl-hexa-decanoyl-ACP + NADP+  (cytosol)
   MetaNetX MNXR27656

55. Fatty-Acid- Coenzyme A Ligase (Tetradecanoate), EC 6.2.1.3
   ATP + CoA + tetradecanoate (n-C14:0) → AMP + Diphosphate + Tetradecanoyl-CoA (n-C14:0CoA)  (cytosol)
   Genes: ERR2230051.contigs.RAST.CDS.454 or ERR2230051.contigs.RAST.CDS.203 or ERR2230051.contigs.RAST.CDS.171 or ERR2230051.contigs.RAST.CDS.1936

56. C160 Fatty Acid Activation, EC 6.2.1.3
   ATP + CoA + Hexadecanoate (n-C16:0) → AMP + Palmitoyl-CoA (n-C16:0CoA) + Diphosphate  (cytosol)
   Genes: ERR2230051.contigs.RAST.CDS.203 or ERR2230051.contigs.RAST.CDS.454 or ERR2230051.contigs.RAST.CDS.1936 or ERR2230051.contigs.RAST.CDS.171

57. Fatty-Acid- Coenzyme A Ligase (Hexadecenoate)
   ATP + CoA + Hexadecenoate (n-C16:1) ⇌ AMP + Hexadecenoyl-CoA (n-C16:1CoA) + Diphosphate  (cytosol)
   Genes: ERR2230051.contigs.RAST.CDS.171 or ERR2230051.contigs.RAST.CDS.1936 or ERR2230051.contigs.RAST.CDS.454 or ERR2230051.contigs.RAST.CDS.203
   MetaNetX MNXR99156

58. C180 Fatty Acid Activation, EC 6.2.1.3
   ATP + CoA + octadecanoate (n-C18:0) → AMP + Diphosphate + Stearoyl-CoA (n-C18:0CoA)  (cytosol)
   Genes: ERR2230051.contigs.RAST.CDS.203 or ERR2230051.contigs.RAST.CDS.454 or ERR2230051.contigs.RAST.CDS.1936 or ERR2230051.contigs.RAST.CDS.171

59. C181 Fatty Acid Activation, EC 6.2.1.3
   ATP + CoA + octadecenoate (n-C18:1) → AMP + Octadecenoyl-CoA (n-C18:1CoA) + Diphosphate  (cytosol)
   Genes: ERR2230051.contigs.RAST.CDS.454 or ERR2230051.contigs.RAST.CDS.203 or ERR2230051.contigs.RAST.CDS.1936 or ERR2230051.contigs.RAST.CDS.171

60. fatty-acid--CoA ligase (ANTEISO15), EC 6.2.1.3
   ATP + CoA + Fatty acid (Anteiso-C15:0) ⇌ fa4coa,Anteiso-C15:0 CoA Anteisopentadecanoyl-CoA + AMP + Diphosphate  (cytosol)
   Genes: ERR2230051.contigs.RAST.CDS.1936 or ERR2230051.contigs.RAST.CDS.171 or ERR2230051.contigs.RAST.CDS.203 or ERR2230051.contigs.RAST.CDS.454
   MetaNetX MNXR27602

61. fatty-acid--CoA ligase (ANTEISO17), EC 6.2.1.3
   ATP + CoA + Fatty acid (Anteiso-C17:0) ⇌ fa12coa,Anteiso-C17:0 CoA Anteisoheptadecanoyl-CoA + AMP + Diphosphate  (cytosol)
   Genes: ERR2230051.contigs.RAST.CDS.203 or ERR2230051.contigs.RAST.CDS.454 or ERR2230051.contigs.RAST.CDS.171 or ERR2230051.contigs.RAST.CDS.1936
   MetaNetX MNXR27605

62. fatty-acid--CoA ligase (ISO14), EC 6.2.1.3
   ATP + CoA + Fatty acid (Iso-C14:0) ⇌ AMP + fa1coa,Iso-C14:0 CoA Isotetradecanoyl-CoA + Diphosphate  (cytosol)
   Genes: ERR2230051.contigs.RAST.CDS.171 or ERR2230051.contigs.RAST.CDS.1936 or ERR2230051.contigs.RAST.CDS.203 or ERR2230051.contigs.RAST.CDS.454
   MetaNetX MNXR27601

63. fatty-acid--CoA ligase (ISO15), EC 6.2.1.3
   ATP + CoA + Fatty acid (Iso-C15:0) ⇌ AMP + fa3coa,Iso-C15:0 CoA Isopentadecanoyl-CoA + Diphosphate  (cytosol)
   Genes: ERR2230051.contigs.RAST.CDS.171 or ERR2230051.contigs.RAST.CDS.1936 or ERR2230051.contigs.RAST.CDS.203 or ERR2230051.contigs.RAST.CDS.454
   MetaNetX MNXR27603

64. fatty-acid--CoA ligase (ISO16), EC 6.2.1.3
   ATP + CoA + Fatty acid (iso-C16:0) ⇌ AMP + fa6coa,Iso-C16:0 CoA Isohexadecanoyl-CoA + Diphosphate  (cytosol)
   Genes: ERR2230051.contigs.RAST.CDS.454 or ERR2230051.contigs.RAST.CDS.203 or ERR2230051.contigs.RAST.CDS.171 or ERR2230051.contigs.RAST.CDS.1936
   MetaNetX MNXR27604

65. fatty-acid--CoA ligase (ISO17), EC 6.2.1.3
   ATP + CoA + Fatty acid (Iso-C17:0) ⇌ AMP + fa11coa, Iso-C17:0 CoA Isoheptadecanoyl-CoA + Diphosphate  (cytosol)
   Genes: ERR2230051.contigs.RAST.CDS.171 or ERR2230051.contigs.RAST.CDS.1936 or ERR2230051.contigs.RAST.CDS.203 or ERR2230051.contigs.RAST.CDS.454
   MetaNetX MNXR27606

66. beta-ketoacyl-ACP synthase, EC 2.3.1.41
   Acetyl-ACP + H+ + Malonyl-[acyl-carrier protein] → acyl carrier protein + Acetoacetyl-ACP + CO2  (cytosol)
   MetaNetX MNXR83172

67. 3-oxoacyl-[acyl-carrier-protein] reductase (n-C4:0), EC 1.1.1.100
   Acetoacetyl-ACP + H+ + NADPH ⇌ (3R)-3-Hydroxyacyl-[acyl-carrier protein] + NADP+  (cytosol)
   Genes: ERR2230051.contigs.RAST.CDS.1617
   MetaNetX MNXR74285

68. 3-hydroxyacyl-[acyl-carrier-protein] dehydratase (n-C4:0), EC 4.2.1.59
   (3R)-3-Hydroxyacyl-[acyl-carrier protein] → But-2-enoyl-[acyl-carrier protein] + H2O  (cytosol)
   MetaNetX MNXR71008

69. enoyl-[acyl-carrier-protein] reductase (NADH) (n-C4:0), EC 1.3.1.9
   But-2-enoyl-[acyl-carrier protein] + H+ + NADH → Butyryl-ACP (n-C4:0ACP) + NAD+  (cytosol)

70. 3-oxoacyl-[acyl-carrier-protein] synthase (n-C6:0), EC 2.3.1.41
   Butyryl-ACP (n-C4:0ACP) + H+ + Malonyl-[acyl-carrier protein] → 3-Oxohexanoyl-[acyl-carrier protein] + acyl carrier protein + CO2  (cytosol)
   MetaNetX MNXR81385

71. 3-oxoacyl-[acyl-carrier-protein] reductase (n-C6:0), EC 1.1.1.100
   3-Oxohexanoyl-[acyl-carrier protein] + H+ + NADPH ⇌ (R)-3-Hydroxyhexanoyl-[acyl-carrier protein] + NADP+  (cytosol)
   Genes: ERR2230051.contigs.RAST.CDS.1617
   MetaNetX MNXR68190

72. 3-hydroxyacyl-[acyl-carrier-protein] dehydratase (n-C6:0), EC 4.2.1.59
   (R)-3-Hydroxyhexanoyl-[acyl-carrier protein] → H2O + trans-Hex-2-enoyl-[acyl-carrier protein]  (cytosol)
   MetaNetX MNXR68177

73. enoyl-[acyl-carrier-protein] reductase (NADH) (n-C6:0), EC 1.3.1.9
   H+ + NADH + trans-Hex-2-enoyl-[acyl-carrier protein] → Hexanoyl-ACP (n-C6:0ACP) + NAD+  (cytosol)
   MetaNetX MNXR68780

74. 3-oxoacyl-[acyl-carrier-protein] synthase (n-C8:0), EC 2.3.1.41
   H+ + Hexanoyl-ACP (n-C6:0ACP) + Malonyl-[acyl-carrier protein] → 3-Oxooctanoyl-[acyl-carrier protein] + acyl carrier protein + CO2  (cytosol)
   MetaNetX MNXR81386

75. 3-oxoacyl-[acyl-carrier-protein] reductase (n-C8:0), EC 1.1.1.100
   3-Oxooctanoyl-[acyl-carrier protein] + H+ + NADPH ⇌ (R)-3-Hydroxyoctanoyl-[acyl-carrier protein] + NADP+  (cytosol)
   Genes: ERR2230051.contigs.RAST.CDS.1617
   MetaNetX MNXR68191

76. 3-hydroxyacyl-[acyl-carrier-protein] dehydratase (n-C8:0), EC 4.2.1.59
   (R)-3-Hydroxyoctanoyl-[acyl-carrier protein] → H2O + trans-Oct-2-enoyl-[acyl-carrier protein]  (cytosol)
   MetaNetX MNXR68178

77. enoyl-[acyl-carrier-protein] reductase (NADH) (n-C8:0), EC 1.3.1.9
   H+ + NADH + trans-Oct-2-enoyl-[acyl-carrier protein] → NAD+ + Octanoyl-ACP (n-C8:0ACP)  (cytosol)
   MetaNetX MNXR68782

78. 3-oxoacyl-[acyl-carrier-protein] synthase (n-C10:0), EC 2.3.1.41
   H+ + Malonyl-[acyl-carrier protein] + Octanoyl-ACP (n-C8:0ACP) → 3-Oxodecanoyl-[acyl-carrier protein] + acyl carrier protein + CO2  (cytosol)
   MetaNetX MNXR81380

79. 3-oxoacyl-[acyl-carrier-protein] reductase (n-C10:0), EC 1.1.1.100
   3-Oxodecanoyl-[acyl-carrier protein] + H+ + NADPH ⇌ (R)-3-Hydroxydecanoyl-[acyl-carrier protein] + NADP+  (cytosol)
   Genes: ERR2230051.contigs.RAST.CDS.1617
   MetaNetX MNXR68183

80. 3-hydroxyacyl-[acyl-carrier-protein] dehydratase (n-C10:0), EC 4.2.1.59
   (R)-3-Hydroxydecanoyl-[acyl-carrier protein] → H2O + trans-Dec-2-enoyl-[acyl-carrier protein]  (cytosol)
   MetaNetX MNXR68167

81. enoyl-[acyl-carrier-protein] reductase (NADH) (n-C10:0), EC 1.3.1.9
   H+ + NADH + trans-Dec-2-enoyl-[acyl-carrier protein] → Decanoyl-ACP (n-C10:0ACP) + NAD+  (cytosol)
   MetaNetX MNXR68768

82. 3-oxoacyl-[acyl-carrier-protein] synthase (n-C12:0), EC 2.3.1.41
   Decanoyl-ACP (n-C10:0ACP) + H+ + Malonyl-[acyl-carrier protein] → 3-Oxododecanoyl-[acyl-carrier protein] + acyl carrier protein + CO2  (cytosol)
   MetaNetX MNXR81381

83. 3-oxoacyl-[acyl-carrier-protein] reductase (n-C12:0), EC 1.1.1.100
   3-Oxododecanoyl-[acyl-carrier protein] + H+ + NADPH ⇌ (R)-3-Hydroxydodecanoyl-[acyl-carrier protein] + NADP+  (cytosol)
   Genes: ERR2230051.contigs.RAST.CDS.1617
   MetaNetX MNXR68184

84. 3-hydroxyacyl-[acyl-carrier-protein] dehydratase (n-C12:0), EC 4.2.1.59
   (R)-3-Hydroxydodecanoyl-[acyl-carrier protein] → H2O + trans-Dodec-2-enoyl-[acyl-carrier protein]  (cytosol)
   MetaNetX MNXR68168

85. enoyl-[acyl-carrier-protein] reductase (NADH) (n-C12:0), EC 1.3.1.9
   H+ + NADH + trans-Dodec-2-enoyl-[acyl-carrier protein] → Dodecanoyl-ACP (n-C12:0ACP) + NAD+  (cytosol)
   MetaNetX MNXR68770

86. 3-oxoacyl-[acyl-carrier-protein] synthase (n-C14:0), EC 2.3.1.41
   Dodecanoyl-ACP (n-C12:0ACP) + H+ + Malonyl-[acyl-carrier protein] → 3-Oxotetradecanoyl-[acyl-carrier protein] + acyl carrier protein + CO2  (cytosol)
   MetaNetX MNXR81382

87. 3-oxoacyl-[acyl-carrier-protein] reductase (n-C14:0), EC 1.1.1.100
   3-Oxotetradecanoyl-[acyl-carrier protein] + H+ + NADPH ⇌ (R)-3-Hydroxytetradecanoyl-[acyl-carrier protein] + NADP+  (cytosol)
   Genes: ERR2230051.contigs.RAST.CDS.1617
   MetaNetX MNXR68185

88. 3-hydroxyacyl-[acyl-carrier-protein] dehydratase (n-C14:0), EC 4.2.1.59
   (R)-3-Hydroxytetradecanoyl-[acyl-carrier protein] → H2O + trans-Tetradec-2-enoyl-[acyl-carrier protein]  (cytosol)
   MetaNetX MNXR68170

89. enoyl-[acyl-carrier-protein] reductase (NADH) (n-C14:0), EC 1.3.1.9
   H+ + NADH + trans-Tetradec-2-enoyl-[acyl-carrier protein] → Myristoyl-ACP (n-C14:0ACP) + NAD+  (cytosol)
   MetaNetX MNXR68773

90. 3-oxoacyl-[acyl-carrier-protein] synthase (n-C16:0), EC 2.3.1.41
   H+ + Malonyl-[acyl-carrier protein] + Myristoyl-ACP (n-C14:0ACP) → 3-Oxohexadecanoyl-[acyl-carrier protein] + acyl carrier protein + CO2  (cytosol)
   MetaNetX MNXR81383

91. 3-oxoacyl-[acyl-carrier-protein] reductase (n-C16:0), EC 1.1.1.100
   3-Oxohexadecanoyl-[acyl-carrier protein] + H+ + NADPH ⇌ R-3-hydroxypalmitoyl-[acyl-carrier protein] + NADP+  (cytosol)
   Genes: ERR2230051.contigs.RAST.CDS.1617
   MetaNetX MNXR68186

92. 3-hydroxyacyl-[acyl-carrier-protein] dehydratase (n-C16:0), EC 4.2.1.59
   R-3-hydroxypalmitoyl-[acyl-carrier protein] → H2O + trans-Hexadec-2-enoyl-[acyl-carrier protein]  (cytosol)
   MetaNetX MNXR68172

93. enoyl-[acyl-carrier-protein] reductase (NADH) (n-C16:0), EC 1.3.1.9
   H+ + NADH + trans-Hexadec-2-enoyl-[acyl-carrier protein] → NAD+ + Palmitoyl-ACP (n-C16:0ACP)  (cytosol)
   MetaNetX MNXR74372

94. 3-oxoacyl-[acyl-carrier-protein] synthase (n-C18:0), EC 2.3.1.41
   H+ + Malonyl-[acyl-carrier protein] + Palmitoyl-ACP (n-C16:0ACP) → 3-Oxooctadecanoyl-[acyl-carrier protein] + acyl carrier protein + CO2  (cytosol)
   MetaNetX MNXR79893

95. 3-oxoacyl-[acyl-carrier-protein] reductase (n-C18:0), EC 1.1.1.100
   3-Oxooctadecanoyl-[acyl-carrier protein] + H+ + NADPH ⇌ (R)-3-Hydroxyoctadecanoyl-[acyl-carrier protein] + NADP+  (cytosol)
   Genes: ERR2230051.contigs.RAST.CDS.1617
   MetaNetX MNXR27735

96. 3-hydroxyacyl-[acyl-carrier-protein] dehydratase (n-C18:0), EC 4.2.1.59
   (R)-3-Hydroxyoctadecanoyl-[acyl-carrier protein] → H2O + trans-octadec-2-enoyl-[acyl-carrier protein]  (cytosol)
   MetaNetX MNXR27736

97. enoyl-[acyl-carrier-protein] reductase (NADH) (n-C18:0), EC 1.3.1.9
   H+ + NADH + trans-octadec-2-enoyl-[acyl-carrier protein] → NAD+ + Octadecanoyl-ACP (n-C18:0ACP)  (cytosol)
   MetaNetX MNXR27738